D-Glutamine and D-glutamate metabolism in Thermoanaerobacter wiegelii Rt8.B1
Subsystem of KBase model GCF_000147695.2, a genome-scale metabolic model of Thermoanaerobacter wiegelii Rt8.B1. It holds 3 reactions and 4 genes.
The model file names no subsystems; reactions are grouped by the subsystem or pathway that their identifiers have in BiGG, VMH, KEGG or MetaCyc, so a group may be only a fragment of its pathway.

1. UDP-N-acetylmuramate:L-alanine ligase (ADP-forming), EC 6.3.2.8
   ATP + L-Alanine + UDP-MurNAc → ADP + Phosphate + H+ + UDP-N-acetylmuramoyl-L-alanine  (cytosol)
   Genes: THEWI_RS12865 and THEWI_RS04495

2. UDP-N-acetylmuramoyl-L-alanine:D-glutamate ligase(ADP-forming), EC 6.3.2.9
   ATP + D-Glutamate + UDP-N-acetylmuramoyl-L-alanine → ADP + Phosphate + H+ + UDP-N-acetylmuramoyl-L-alanyl-D-glutamate  (cytosol)
   Genes: THEWI_RS07990

3. glutamate racemase, EC 5.1.1.3
   L-Glutamate ⇌ D-Glutamate  (cytosol)
   Genes: THEWI_RS03345

Genes: THEWI_RS12865, THEWI_RS04495, THEWI_RS07990, THEWI_RS03345